Peptide metabolism in Streptococcus agalactiae GB00893
Subsystem of AGORA2 Streptococcus agalactiae GB00893, a genome-scale metabolic model of Streptococcus agalactiae GB00893, version 2.01. It holds 18 reactions and 2 genes.

1. Hydrolysis of L-alanyl-L-aspartate (ALAASP1c), EC 3.4.11.23
   L-alanyl-L-aspartate + H2O ⇌ L-alanine + L-aspartate  (cytosol)
   Genes: SAG0348_RS116500 or QOR44_RS04050

2. Hydrolysis of L-alanyl-L-glutamine (ALAGLN1c), EC 3.4.11.23
   L-alanyl-L-glutamine + H2O ⇌ L-alanine + L-glutamine  (cytosol)
   Genes: SAG0348_RS116500 or QOR44_RS04050

3. Hydrolysis of L-alanyl-L-glutamate (ALAGLU1c), EC 3.4.11.23
   L-alanyl-L-glutamate + H2O ⇌ L-alanine + L-glutamate  (cytosol)
   Genes: SAG0348_RS116500 or QOR44_RS04050

4. Hydrolysis of L-alanylglycine (ALAGLY1c), EC 3.4.11.23
   L-alanylglycine + H2O ⇌ L-alanine + Glycine  (cytosol)
   Genes: SAG0348_RS116500 or QOR44_RS04050

5. Hydrolysis of L-alanyl-L-histidine (ALAHIS1c), EC 3.4.11.23
   L-alanyl-L-histidine + H2O ⇌ L-alanine + L-histidine  (cytosol)
   Genes: SAG0348_RS116500 or QOR44_RS04050

6. Hydrolysis of L-alanyl-L-leucine (ALALEU1c), EC 3.4.11.23
   L-alanyl-L-leucine + H2O ⇌ L-alanine + L-leucine  (cytosol)
   Genes: QOR44_RS04050 or SAG0348_RS116500

7. Hydrolysis of L-alanyl-L-threonine (ALATHR1c), EC 3.4.11.23
   L-alanyl-L-threonine + H2O ⇌ L-alanine + L-threonine  (cytosol)
   Genes: QOR44_RS04050 or SAG0348_RS116500

8. Hydrolysis of L-methionyl-L-alanine (METALA1c), EC 3.4.11.23
   H2O + L-methionyl-L-alanine ⇌ L-alanine + L-methionine  (cytosol)
   Genes: QOR44_RS04050 or SAG0348_RS116500

9. Hydrolysis of Glycyl-L-methionine (GLYMET1c), EC 3.4.11.23
   Glycyl-L-methionine + H2O ⇌ Glycine + L-methionine  (cytosol)
   Genes: QOR44_RS04050 or SAG0348_RS116500

10. Hydrolysis of Glycyl-L-asparagine (GLYASN1c), EC 3.4.11.23
   Glycyl-L-asparagine + H2O ⇌ L-asparagine + Glycine  (cytosol)
   Genes: QOR44_RS04050 or SAG0348_RS116500

11. Hydrolysis of Glycyl-L-aspartate (GLYASP1c), EC 3.4.11.23
   Glycyl-L-aspartate + H2O ⇌ L-aspartate + Glycine  (cytosol)
   Genes: QOR44_RS04050 or SAG0348_RS116500

12. Hydrolysis of Glycyl-L-glutamine (GLYGLN1c), EC 3.4.11.23
   Glycyl-L-glutamine + H2O ⇌ L-glutamine + Glycine  (cytosol)
   Genes: SAG0348_RS116500 or QOR44_RS04050

13. Hydrolysis of Glycyl-L-glutamate (GLYGLU1c), EC 3.4.11.23
   Glycyl-L-glutamate + H2O ⇌ L-glutamate + Glycine  (cytosol)
   Genes: QOR44_RS04050 or SAG0348_RS116500

14. Hydrolysis of Glycylleucine (GLYLEUHYDROc), EC 3.4.11.2
   Glycylleucine + H2O ⇌ Glycine + L-leucine  (cytosol)
   Genes: QOR44_RS04050 or SAG0348_RS116500

15. Hydrolysis of Glycylphenylalanine (GLYPHEHYc), EC 3.4.11.2
   Glycylphenylalanine + H2O ⇌ Glycine + L-phenylalanine  (cytosol)
   Genes: QOR44_RS04050 or SAG0348_RS116500

16. Hydrolysis of Prolylglycine (GLYPROPRO1c), EC 3.4.13.18
   Glycylproline + H2O ⇌ Glycine + L-proline  (cytosol)
   Genes: SAG0348_RS116500 or QOR44_RS04050

17. Hydrolysis of Glycyl-L-tyrosine (GLYTYR1c), EC 3.4.11.23
   Glycyl-L-tyrosine + H2O ⇌ Glycine + L-tyrosine  (cytosol)
   Genes: QOR44_RS04050 or SAG0348_RS116500

18. Gly-Cys aminopeptidase (AMPTASEGC)
   Gly-Cys + H2O → L-cysteine + Glycine  (cytosol)
   Genes: QOR44_RS04050 or SAG0348_RS116500

Genes: SAG0348_RS116500, QOR44_RS04050